Threonine and Lysine Metabolism in Achromobacter xylosoxidans
Subsystem of Achromobacter xylosoxidans GCA_010815595.1 (cristalzucsd/Achromobacter_xylosoxidans), a genome-scale metabolic model of Achromobacter xylosoxidans. It holds 19 reactions and 23 genes.
The model file names no subsystems; reactions are grouped by the subsystem or pathway that their identifiers have in BiGG, VMH, KEGG or MetaCyc, so a group may be only a fragment of its pathway.

1. Succinyl-diaminopimelate desuccinylase (SDPDS), EC 3.5.1.18
   N-Succinyl-LL-2,6-diaminoheptanedioate + H2O -> LL-2,6-Diaminoheptanedioate + Succinate  (cytoplasm)
   Genes: G_NEV03957__46__1 [NEV03957.1]
   Rhea 22611, 22608; KEGG R02734; MetaNetX MNXR104300

2. Diaminopimelate epimerase (DAPE), EC 5.1.1.7
   LL-2,6-Diaminoheptanedioate <-> Meso-2,6-Diaminoheptanedioate  (cytoplasm)
   Genes: G_NEV04422__46__1 [NEV04422.1]
   Rhea 15396, 15395; KEGG R02735; MetaNetX MNXR97143

3. Diaminopimelate decarboxylase (DAPDC), EC 4.1.1.20
   H+ + Meso-2,6-Diaminoheptanedioate -> L-Lysine + CO2  (cytoplasm)
   Genes: G_NEV06193__46__1 [NEV06193.1] or G_NEV03495__46__1 [NEV03495.1]
   Rhea 15101, 15104; KEGG R00451; MetaNetX MNXR97141

4. Lysine decarboxylase (LYSDC), EC 4.1.1.18
   H+ + L-Lysine -> 1,5-Diaminopentane + CO2  (cytoplasm)
   Genes: G_NEV05275__46__1 [NEV05275.1]
   Rhea 22353, 22354; KEGG R00462; MetaNetX MNXR101256

5. Lysine 2,3-aminomutase (LYSAM), EC 5.4.3.2
   L-Lysine <-> (3S)-3,6-Diaminohexanoate  (cytoplasm)
   Genes: G_NEV08729__46__1 [NEV08729.1]
   Rhea 19177, 19180; KEGG R00461; MetaNetX MNXR101254

6. Aspartate kinase (ASPK), EC 2.7.2.4
   L-Aspartate + ATP <-> ADP + 4-Phospho-L-aspartate  (cytoplasm)
   Genes: G_NEV09294__46__1 [NEV09294.1]
   Rhea 23779, 23777; KEGG R00480; MetaNetX MNXR96085

7. Aspartate-semialdehyde dehydrogenase (ASAD), EC 1.2.1.11
   L-Aspartate 4-semialdehyde + Phosphate + Nicotinamide adenine dinucleotide phosphate <-> H+ + Nicotinamide adenine dinucleotide phosphate - reduced + 4-Phospho-L-aspartate  (cytoplasm)
   Genes: G_NEV08224__46__1 [NEV08224.1]
   Rhea 24285, 24284; KEGG R02291; MetaNetX MNXR96039

8. Homoserine dehydrogenase (NADPH) (HSDy), EC 1.1.1.3
   L-Homoserine + Nicotinamide adenine dinucleotide phosphate <-> H+ + L-Aspartate 4-semialdehyde + Nicotinamide adenine dinucleotide phosphate - reduced  (cytoplasm)
   Genes: G_NEV05382__46__1 [NEV05382.1] or G_NEV08319__46__1 [NEV08319.1]
   Rhea 15761, 15764; KEGG R01775; MetaNetX MNXR100734

9. Dihydrodipicolinate synthase (DHDPS)
   L-Aspartate 4-semialdehyde + Pyruvate -> H+ + 2 H2O + 2,3-Dihydrodipicolinate  (cytoplasm)
   Genes: G_NEV06358__46__1 [NEV06358.1]
   Rhea 14846, 14848; MetaNetX MNXR125801

10. Dihydrodipicolinate reductase (NADPH) (DHDPRy), EC 1.3.1.26
   H+ + Nicotinamide adenine dinucleotide phosphate - reduced + 2,3-Dihydrodipicolinate -> Nicotinamide adenine dinucleotide phosphate + 2,3,4,5-Tetrahydrodipicolinate  (cytoplasm)
   Genes: G_NEV04681__46__1 [NEV04681.1]
   MetaNetX MNXR134418

11. Tetrahydrodipicolinate succinylase (THDPS), EC 2.3.1.117
   H2O + 2,3,4,5-Tetrahydrodipicolinate + Succinyl-CoA -> N-Succinyl-2-L-amino-6-oxoheptanedioate + Coenzyme A  (cytoplasm)
   Genes: G_NEV07436__46__1 [NEV07436.1] or G_NEV03956__46__1 [NEV03956.1]
   Rhea 17325, 17327; KEGG R04365; MetaNetX MNXR104806

12. Succinyldiaminopimelate transaminase (SDPTA), EC 2.6.1.17
   2-Oxoglutarate + N-Succinyl-LL-2,6-diaminoheptanedioate <-> L-Glutamate + N-Succinyl-2-L-amino-6-oxoheptanedioate  (cytoplasm)
   Genes: G_NEV03955__46__1 [NEV03955.1]
   Rhea 11960, 11961; KEGG R04475; MetaNetX MNXR104301

13. L-allo-Threonine Aldolase (THRA2)
   L-Allo-threonine -> Glycine + Acetaldehyde  (cytoplasm)
   Genes: G_NEV05054__46__1 [NEV05054.1] or G_NEV06266__46__1 [NEV06266.1]

14. Homoserine kinase (HSK), EC 2.7.1.39
   L-Homoserine + ATP -> H+ + ADP + O-Phospho-L-homoserine  (cytoplasm)
   Genes: G_NEV03760__46__1 [NEV03760.1]
   Rhea 13985, 13987; KEGG R01771; MetaNetX MNXR100737

15. Threonine synthase (THRS), EC 4.2.3.1
   H2O + O-Phospho-L-homoserine -> L-Threonine + Phosphate  (cytoplasm)
   Genes: G_NEV05381__46__1 [NEV05381.1]
   Rhea 10842, 10841; KEGG R01466; MetaNetX MNXR104846

16. Threonine aldolase (THRA), EC 4.1.2.5, 4.1.2.48
   L-Threonine -> Glycine + Acetaldehyde  (cytoplasm)
   Genes: G_NEV07424__46__1 [NEV07424.1] or G_NEV07440__46__1 [NEV07440.1] or G_NEV06266__46__1 [NEV06266.1]
   Rhea 19625, 19626; KEGG R00751; MetaNetX MNXR104833

17. L-allo-threonine dehydrogenase (ATHRDHr), EC 1.1.1.381
   Nicotinamide adenine dinucleotide phosphate + L-Allo-threonine <-> H+ + L-2-Amino-3-oxobutanoate + Nicotinamide adenine dinucleotide phosphate - reduced  (cytoplasm)
   Genes: G_NEV07438__46__1 [NEV07438.1]
   Rhea 30057, 30058; KEGG R10851; MetaNetX MNXR96121

18. L-2-amino-3-oxobutanoate decarboxylation (spontaneous) (AOBUTDs), EC 1.1.1.381
   H+ + L-2-Amino-3-oxobutanoate -> Aminoacetone + CO2  (cytoplasm)
   Genes: none (spontaneous)
   Rhea 25654, 25655; KEGG R03758; MetaNetX MNXR95851

19. Aminopropanol dehydrogenase reversible (APPLDHr), EC 2.3.1.37, 1.1.1.75
   H+ + Aminoacetone + Nicotinamide adenine dinucleotide - reduced <-> Nicotinamide adenine dinucleotide + 1-Aminopropan-2-ol  (cytoplasm)
   Genes: G_NEV07772__46__1 [NEV07772.1]
   Rhea 16520, 16519; KEGG R03759; MetaNetX MNXR95894

Genes: G_NEV03957__46__1, G_NEV04422__46__1, G_NEV05381__46__1, G_NEV06358__46__1, G_NEV09294__46__1, G_NEV08224__46__1, G_NEV06193__46__1, G_NEV03495__46__1, G_NEV05382__46__1, G_NEV08319__46__1, G_NEV05275__46__1, G_NEV07436__46__1, G_NEV03956__46__1, G_NEV05054__46__1, G_NEV06266__46__1, G_NEV07424__46__1, G_NEV07440__46__1, G_NEV04681__46__1, G_NEV07772__46__1, G_NEV03760__46__1, G_NEV08729__46__1, G_NEV03955__46__1, G_NEV07438__46__1